Organism: Homo sapiens
Category: Metabolite Pathway / Metabolic

## Description
A triglyceride (TG, triacylglycerol, TAG, or triacylglyceride) is an ester derived from glycerol and three fatty acids. Triglycerides are the main constituents of body fat in humans and other animals, as well as vegetable fat. They are also present in the blood to enable the bidirectional transference of adipose fat and blood glucose from the liver, and are a major component of human skin oils. (Wikipedia) De novo biosynthesis of triglycerides is also known as the phosphatidic acid pathway, and it is mainly associated with the liver and adipose tissue. All membrane-localized enzymes are coloured dark green in the image. First, dihydroxyacetone phosphate (or glycerone phosphate) from glycolysis is used by the cytosolic enzyme glycerol-3-phosphate dehydrogenase [NAD(+)] to synthesize sn-glycerol 3-phosphate. Second, the mitochondrial outer membrane enzyme glycerol-3-phosphate acyltransferase esterifies an acyl-group to the sn-1 position of sn-glycerol 3-phosphate to form 1-acyl-sn-glycerol 3-phosphate (lysophosphatidic acid or LPA). The next three steps are localized to the endoplasmic reticulum membrane. The enzyme 1-acyl-sn-glycerol-3-phosphate acyltransferase converts LPA into phosphatidic acid (1,2-diacyl-sn-glycerol 3-phosphate) by esterifying an acyl-group to the sn-2 position of the glycerol backbone. Next, magnesium-dependent phosphatidate phosphatase catalyzes the conversion of phosphatidic acid into diacylglycerol. Last, the enzyme diacylglycerol O-acyltransferase synthesizes triacylglycerol from diacylglycerol and a fatty acyl-CoA.

## Proteins
Glycerol-3-phosphate acyltransferase 1, mitochondrial (GPAM, Q9HCL2); Glycerol-3-phosphate dehydrogenase [NAD(+)], cytoplasmic (GPD1, P21695); 1-acyl-sn-glycerol-3-phosphate acyltransferase alpha (AGPAT1, Q99943); Diacylglycerol O-acyltransferase 1 (DGAT1, O75907); Phosphatidate phosphatase LPIN1 (LPIN1, Q14693)

## Metabolites
Coenzyme A; DG(8:0/i-15:0/0:0); Dihydroxyacetone phosphate; Glycerol 3-phosphate; Hydrogen Ion; Isodocosanoyl-CoA; Isopentadecanoyl-CoA; LPA(8:0/0:0); NAD; NADH; Octanoyl-CoA; PA(8:0/i-15:0); Phosphate; TG(8:0/i-15:0/i-22:0); Water

## Reactions
1. NADH + Dihydroxyacetone phosphate + Hydrogen Ion => NAD + Glycerol 3-phosphate; catalyst: Glycerol-3-phosphate dehydrogenase [NAD(+)], cytoplasmic (GPD1)
2. Octanoyl-CoA + Glycerol 3-phosphate => Coenzyme A + LPA(8:0/0:0); catalyst: Glycerol-3-phosphate acyltransferase 1, mitochondrial (GPAM)
3. LPA(8:0/0:0) + Isopentadecanoyl-CoA => Coenzyme A + PA(8:0/i-15:0); catalyst: 1-acyl-sn-glycerol-3-phosphate acyltransferase alpha (AGPAT1)
4. Water + PA(8:0/i-15:0) => DG(8:0/i-15:0/0:0) + Phosphate; catalyst: Phosphatidate phosphatase LPIN1 (LPIN1)
5. DG(8:0/i-15:0/0:0) + Isodocosanoyl-CoA => Coenzyme A + TG(8:0/i-15:0/i-22:0); catalyst: Diacylglycerol O-acyltransferase 1 (DGAT1)

## Linked pathways
Glycolysis via Dihydroxyacetone phosphate

## References
PMID 18238778, PMID 21873652, PMID 16214399, PMID 8944226, PMID 24549054, PMID 7772607, PMID 14702039, PMID 17974005

Pathway: De Novo Triacylglycerol Biosynthesis TG(8:0/i-15:0/i-22:0) (SMP0037631, PW038534)